Purine metabolism in Helicobacter pylori OK310
Subsystem of Path2Models BMID000000142430, a genome-scale metabolic model of Helicobacter pylori OK310. It holds 58 reactions and 36 genes.
The model assigns no subsystems; reactions are grouped by the KEGG pathway of their KEGG reaction, so a group may be only a fragment of its pathway. Arrows are two-way because the pipeline did not curate directions.

1. ATP:D-ribose-5-phosphate diphosphotransferase, EC 2.7.6.1
   H(+) + AMP + 5-phosphoribosyl diphosphate ⇌ ATP + D-ribose 5-phosphate  (intracellular)
   Genes: HPOK310_0604
   KEGG R01049

2. D-Ribose 1,5-phosphomutase, EC 5.4.2.2, 5.4.2.7
   alpha-D-ribose 1-phosphate(2-) ⇌ D-ribose 5-phosphate  (intracellular)
   Genes: HPOK310_1076 or HPOK310_1168
   KEGG R01057

3. 5-Phospho-D-ribosylamine:glycine ligase (ADP-forming), EC 6.3.4.13
   H(+) + N(1)-(5-phospho-D-ribosyl)glycinamide(1-) + ADP + phosphate ⇌ glycine + ATP + 5-phosphonato-D-ribosylaminium(1-)  (intracellular)
   Genes: HPOK310_1112
   KEGG R04144

4. 1-(5'-Phosphoribosyl)-5-amino-4-(N-succinocarboxamide)-imidazole AMP-lyase, EC 4.3.2.2
   (2S)-2-[5-amino-1-(5-O-phosphonato-beta-D-ribosyl)imidazole-4-carboxamido]succinate ⇌ 5-amino-1-(5-phospho-D-ribosyl)imidazole-4-carboxamide(2-) + fumarate(2-)  (intracellular)
   Genes: HPOK310_1009
   KEGG R04559

5. 1-(5'-Phosphoribosyl)-5-amino-4-imidazolecarboxamide:pyrophosphate phosphoribosyltransferase, EC 2.4.2.7
   5-phosphoribosyl diphosphate + 5-amino-4-imidazolecarboxyamide ⇌ diphosphate(3-) + 5-amino-1-(5-phospho-D-ribosyl)imidazole-4-carboxamide(2-)  (intracellular)
   Genes: HPOK310_0764
   KEGG R04378

6. ATP:polynucleotide adenylyltransferase, EC 2.7.7.19, 2.7.7.48, 2.7.7.6
   ATP + A 3'-phosphopolynucleotide ⇌ diphosphate(3-) + A 3'-phosphopolynucleotide  (intracellular)
   Genes: HPOK310_0567 or HPOK310_1092 or HPOK310_1182
   KEGG R00435

7. polyribonucleotide:phosphate adenylyltransferase, EC 2.7.7.8
   A 3'-phosphopolynucleotide + phosphate ⇌ A 3'-phosphopolynucleotide + ADP  (intracellular)
   Genes: HPOK310_1108
   KEGG R00437

8. polyribonucleotide:phosphate guanylyltransferase, EC 2.7.7.8
   A 3'-phosphopolynucleotide + phosphate ⇌ GDP(2-) + A 3'-phosphopolynucleotide  (intracellular)
   Genes: HPOK310_1108
   KEGG R00439

9. GTP:RNA guanylyltransferase (DNA-directed), EC 2.7.7.48, 2.7.7.6
   A 3'-phosphopolynucleotide + GTP ⇌ diphosphate(3-) + A 3'-phosphopolynucleotide  (intracellular)
   Genes: HPOK310_0567 or HPOK310_1092 or HPOK310_1182
   KEGG R00441

10. Deoxyadenosine 5'-triphosphate:DNA deoxynucleotidyltransferase (DNA-directed), EC 2.7.7.7
   diphosphate(3-) + DNA ⇌ dATP + DNA  (intracellular)
   Genes: HPOK310_0428 or HPOK310_0629 or HPOK310_0825 or HPOK310_1124 or HPOK310_1140 or HPOK310_1308 or HPOK310_1318 or HPOK310_1434
   KEGG R00375

11. ATP:dADP phosphotransferase, EC 2.7.4.6
   ATP + dADP ⇌ dATP + ADP  (intracellular)
   Genes: HPOK310_0203
   KEGG R01137

12. dATP:pyruvate 2-O-phosphotransferase, EC 2.7.1.40
   pyruvate + dATP ⇌ H(+) + dADP + phosphoenolpyruvate  (intracellular)
   Genes: HPOK310_0203
   KEGG R01138

13. 2'-Deoxyadenosine 5'-diphosphate:oxidized-thioredoxin 2'-oxidoreductase, EC 1.17.4.1
   thioredoxin + ADP ⇌ thioredoxin disulfide + H2O + dADP  (intracellular)
   Genes: HPOK310_0669 or HPOK310_0987
   KEGG R02017

14. ATP:dAMP phosphotransferase, EC 2.7.4.11, 2.7.4.3
   dADP + ADP ⇌ ATP + dAMP  (intracellular)
   Genes: HPOK310_0722
   KEGG R01547

15. 2'-Deoxyadenosine 5'-monophosphate phosphohydrolase, EC 3.1.3.5
   H2O + dAMP ⇌ 2'-deoxyadenosine + phosphate  (intracellular)
   Genes: HPOK310_0880
   KEGG R02088

16. Deoxyadenosine:orthophosphate ribosyltransferase, EC 2.4.2.1, 2.4.2.4
   adenine + 2-deoxy-alpha-D-ribose 1-phosphate(2-) ⇌ 2'-deoxyadenosine + phosphate  (intracellular)
   Genes: HPOK310_1075
   KEGG R02557

17. ATP:deoxyadenosine 5'-phosphotransferase, EC 2.7.1.74, 2.7.1.76
   H(+) + dAMP + ADP ⇌ ATP + 2'-deoxyadenosine  (intracellular)
   Genes: HPOK310_0880
   KEGG R02089

18. 2'-Deoxyguanosine 5'-diphosphate:oxidized-thioredoxin 2'-oxidoreductase, EC 1.17.4.1
   thioredoxin + GDP(2-) ⇌ thioredoxin disulfide + H2O + dGDP  (intracellular)
   Genes: HPOK310_0669 or HPOK310_0987
   KEGG R02019

19. ATP:dGMP phosphotransferase, EC 2.7.4.12, 2.7.4.8
   dGDP + ADP ⇌ ATP + dGMP(2-)  (intracellular)
   Genes: HPOK310_0325
   KEGG R02090

20. 2'-Deoxyguanosine 5'-monophosphate phosphohydrolase, EC 3.1.3.2, 3.1.3.31, 3.1.3.5, 3.1.3.6, 3.6.1.11
   H2O + dGMP(2-) ⇌ 2'-deoxyguanosine + phosphate  (intracellular)
   Genes: HPOK310_0880
   KEGG R01968

21. Deoxyguanosine:orthophosphate ribosyltransferase, EC 2.4.2.1, 2.4.2.4
   guanine + 2-deoxy-alpha-D-ribose 1-phosphate(2-) ⇌ 2'-deoxyguanosine + phosphate  (intracellular)
   Genes: HPOK310_1075
   KEGG R01969

22. ATP:deoxyguanosine 5'-phosphotransferase, EC 2.7.1.113, 2.7.1.74
   H(+) + dGMP(2-) + ADP ⇌ ATP + 2'-deoxyguanosine  (intracellular)
   Genes: HPOK310_0880
   KEGG R01967

23. ATP:dGDP phosphotransferase, EC 2.7.4.6
   H(+) + ATP + dGDP ⇌ dGTP(3-) + ADP  (intracellular)
   Genes: HPOK310_0203
   KEGG R01857

24. Deoxyguanosine 5'-triphosphate:DNA deoxynucleotidyltransferase (DNA-directed), EC 2.7.7.7
   diphosphate(3-) + DNA ⇌ dGTP(3-) + DNA  (intracellular)
   Genes: HPOK310_0428 or HPOK310_0629 or HPOK310_0825 or HPOK310_1124 or HPOK310_1140 or HPOK310_1308 or HPOK310_1318 or HPOK310_1434
   KEGG R00376

25. dGTP:pyruvate 2-O-phosphotransferase, EC 2.7.1.40
   pyruvate + dGTP(3-) ⇌ H(+) + dGDP + phosphoenolpyruvate  (intracellular)
   Genes: HPOK310_0203
   KEGG R01858

26. ATP:pyruvate 2-O-phosphotransferase, EC 2.7.1.40
   pyruvate + ATP ⇌ H(+) + ADP + phosphoenolpyruvate  (intracellular)
   Genes: HPOK310_0203 or HPOK310_0130
   KEGG R00200

27. GTP:pyruvate 2-O-phosphotransferase, EC 2.7.1.40
   H(+) + pyruvate + GTP ⇌ H(+) + GDP(2-) + phosphoenolpyruvate  (intracellular)
   Genes: HPOK310_0203
   KEGG R00430

28. IMP:L-aspartate ligase (GDP-forming), EC 6.3.4.4
   H(+) + IMP(2-) + L-aspartate(1-) + GTP ⇌ 2 H(+) + GDP(2-) + N(6)-(1,2-dicarboxylatoethyl)-AMP(4-) + phosphate  (intracellular)
   Genes: HPOK310_0259
   KEGG R01135

29. N6-(1,2-dicarboxyethyl)AMP AMP-lyase (fumarate-forming), EC 4.3.2.2
   AMP + fumarate(2-) ⇌ N(6)-(1,2-dicarboxylatoethyl)-AMP(4-)  (intracellular)
   Genes: HPOK310_1009
   KEGG R01083

30. ATP:GMP phosphotransferase, EC 2.7.4.8
   H(+) + GMP(3-) + ATP ⇌ GDP(2-) + ADP  (intracellular)
   Genes: HPOK310_0325
   KEGG R00332

31. ATP:GDP phosphotransferase, EC 2.7.4.6, 2.7.4.8
   H(+) + GTP + ADP ⇌ ATP + GDP(2-)  (intracellular)
   Genes: HPOK310_0203
   KEGG R00330

32. AMP:diphosphate phospho-D-ribosyltransferase, EC 2.4.2.7, 2.4.2.8
   adenine + 5-phosphoribosyl diphosphate ⇌ diphosphate(3-) + AMP  (intracellular)
   Genes: HPOK310_0764
   KEGG R00190

33. Xanthosine-5'-phosphate:ammonia ligase (AMP-forming), EC 6.3.4.1, 6.3.5.2
   2 H(+) + diphosphate(3-) + GMP(3-) + AMP ⇌ NH4(+) + 5'-xanthylate(2-) + ATP  (intracellular)
   Genes: HPOK310_0942
   KEGG R01230

34. inosine-5'-phosphate:NADP+ oxidoreductase (aminating), EC 1.6.6.8, 1.7.1.7
   2 H(+) + GMP(3-) + NADPH ⇌ IMP(2-) + NH4(+) + NADP(+)  (intracellular)
   Genes: HPOK310_0493
   KEGG R01134

35. Inosine 5'-monophosphate phosphohydrolase, EC 3.1.3.1, 3.1.3.31, 3.1.3.5
   inosine + phosphate ⇌ IMP(2-) + H2O  (intracellular)
   Genes: HPOK310_0880
   KEGG R01126

36. IMP:NAD+ oxidoreductase, EC 1.1.1.205
   H(+) + NADH(2-) + 5'-xanthylate(2-) ⇌ IMP(2-) + H2O + NAD(+)  (intracellular)
   Genes: HPOK310_0515
   KEGG R01130

37. Urea amidohydrolase, EC 3.5.1.5
   2 H(+) + urea + H2O ⇌ CO(2) + 2 NH4(+)  (intracellular)
   Genes: HPOK310_0088 or HPOK310_0089
   KEGG R00131

38. Xanthosine-5'-phosphate:L-glutamine amido-ligase (AMP-forming), EC 6.3.4.1, 6.3.5.2
   H2O + 5'-xanthylate(2-) + ATP + L-glutamine zwitterion ⇌ 2 H(+) + diphosphate(3-) + GMP(3-) + AMP + L-glutamate  (intracellular)
   Genes: HPOK310_0942
   KEGG R01231

39. Guanosine 5'-monophosphate phosphohydrolase, EC 3.1.3.1, 3.1.3.2, 3.1.3.25, 3.1.3.31, 3.1.3.5, 3.1.3.6, 3.6.1.11
   guanosine + phosphate ⇌ GMP(3-) + H2O  (intracellular)
   Genes: HPOK310_0880
   KEGG R01227

40. GMP:diphosphate 5-phospho-alpha-D-ribosyltransferase, EC 2.4.2.22, 2.4.2.7, 2.4.2.8
   guanine + 5-phosphoribosyl diphosphate ⇌ diphosphate(3-) + GMP(3-)  (intracellular)
   Genes: HPOK310_0611 or HPOK310_0764
   KEGG R01229

41. XMP:pyrophosphate phosphoribosyltransferase, EC 2.4.2.22, 2.4.2.8
   9H-xanthine + 5-phosphoribosyl diphosphate ⇌ diphosphate(3-) + 5'-xanthylate(2-)  (intracellular)
   Genes: HPOK310_0611
   KEGG R02142

42. Xanthosine 5'-phosphate phosphohydrolase, EC 3.1.3.5
   H2O + 5'-xanthylate(2-) ⇌ xanthosine + phosphate  (intracellular)
   Genes: HPOK310_0880
   KEGG R02719

43. Xanthosine:orthophosphate ribosyltransferase, EC 2.4.2.-, 2.4.2.1
   9H-xanthine + alpha-D-ribose 1-phosphate(2-) ⇌ xanthosine + phosphate  (intracellular)
   Genes: HPOK310_1075
   KEGG R02297

44. ATP:ADP phosphatransferase, EC 2.4.2.12, 2.7.4.6, 3.6.4.10
   ATP + ADP ⇌ ATP + ADP  (intracellular)
   Genes: HPOK310_0203
   KEGG R00124

45. ATP:AMP phosphotransferase, EC 2.7.4.3
   AMP + ATP ⇌ 2 ADP  (intracellular)
   Genes: HPOK310_0722
   KEGG R00127

46. Deoxyinosine:orthophosphate ribosyltransferase, EC 2.4.2.1, 2.4.2.4
   hypoxanthine + 2-deoxy-alpha-D-ribose 1-phosphate(2-) ⇌ phosphate + 2'-deoxyinosine  (intracellular)
   Genes: HPOK310_1075
   KEGG R02748

47. ATP:IDP phosphotransferase, EC 2.7.4.6
   H(+) + ATP + IDP ⇌ ITP(3-) + ADP  (intracellular)
   Genes: HPOK310_0203
   KEGG R00722

48. guanosine 3'-diphosphate 5'-triphosphate 5'-phosphohydrolase, EC 3.6.1.11, 3.6.1.40
   2 H(+) + guanosine 3',5'-bis(diphosphate) + phosphate ⇌ H(+) + guanosine 3'-diphosphate 5'-triphosphate + H2O  (intracellular)
   Genes: HPOK310_0282
   KEGG R03409

49. ATP:GTP 3'-diphosphotransferase, EC 2.7.6.5
   H(+) + AMP + guanosine 3'-diphosphate 5'-triphosphate ⇌ ATP + GTP  (intracellular)
   Genes: HPOK310_0568
   KEGG R00429

50. 2',3'-Cyclic GMP 3'-nucleotidohydrolase, EC 3.1.4.16
   H2O + 2',3'-cyclic GMP ⇌ H(+) + 3'-GMP  (intracellular)
   Genes: HPOK310_0116
   KEGG R05135

51. 2',3'-Cyclic AMP 3'-nucleotidohydrolase, EC 3.1.4.16
   H2O + 2',3'-cyclic AMP ⇌ H(+) + 3'-AMP  (intracellular)
   Genes: HPOK310_0116
   KEGG R03537

52. ATP:dIDP phosphotransferase, EC 2.7.4.6
   dIDP + ATP ⇌ dITP + ADP  (intracellular)
   Genes: HPOK310_0203
   KEGG R03530

53. ATP:adenosine 5'-phosphotransferase, EC 2.7.1.20, 2.7.1.74
   H(+) + AMP + ADP ⇌ adenosine + ATP  (intracellular)
   Genes: HPOK310_0880
   KEGG R00185

54. Adenosine 5'-monophosphate phosphohydrolase, EC 3.1.3.1, 3.1.3.2, 3.1.3.31, 3.1.3.5, 3.1.3.6, 3.6.1.11, 3.6.1.5, 3.6.1.9
   adenosine + phosphate ⇌ AMP + H2O  (intracellular)
   Genes: HPOK310_0880
   KEGG R00183

55. Adenosine:phosphate alpha-D-ribosyltransferase, EC 2.4.2.1, 2.4.2.28
   adenosine + phosphate ⇌ adenine + alpha-D-ribose 1-phosphate(2-)  (intracellular)
   Genes: HPOK310_1075
   KEGG R01561

56. Adenosine ribohydrolase, EC 3.2.2.1, 3.2.2.7, 3.2.2.8
   H2O + adenosine ⇌ adenine + beta-D-ribose  (intracellular)
   Genes: HPOK310_1075
   KEGG R01245

57. inosine:phosphate alpha-D-ribosyltransferase, EC 2.4.2.1, 2.4.2.15, 2.4.2.44
   hypoxanthine + alpha-D-ribose 1-phosphate(2-) ⇌ inosine + phosphate  (intracellular)
   Genes: HPOK310_1075
   KEGG R01863

58. guanosine:phosphate alpha-D-ribosyltransferase, EC 2.4.2.1, 2.4.2.15
   guanine + alpha-D-ribose 1-phosphate(2-) ⇌ guanosine + phosphate  (intracellular)
   Genes: HPOK310_1075
   KEGG R02147

Genes: HPOK310_0604, HPOK310_1076, HPOK310_1168, HPOK310_0669, HPOK310_0987, HPOK310_1112, HPOK310_1009, HPOK310_1108, HPOK310_0567, HPOK310_1092, HPOK310_1182, HPOK310_0428, HPOK310_0629, HPOK310_0825, HPOK310_1124, HPOK310_1140, HPOK310_1308, HPOK310_1318, HPOK310_1434, HPOK310_0203, HPOK310_0722, HPOK310_0259, HPOK310_0880, HPOK310_0764, HPOK310_1075, HPOK310_0493, HPOK310_0515, HPOK310_0942, HPOK310_0325, HPOK310_0088, HPOK310_0089, HPOK310_0282, HPOK310_0568, HPOK310_0611, HPOK310_0116, HPOK310_0130